One subsystem of AGORA2 Enterococcus faecalis DAPTO 516, a genome-scale metabolic model of Enterococcus faecalis DAPTO 516, version 2.01: 12 reactions and 20 genes.

1. Amide hydrolase
   Amide + H2O ⇌ R total + Ammonium  (cytosol)
   Genes: (HMPREF9493_RS13210 or HMPREF9493_RS14090 or HMPREF9493_RS11395) or WP_002367364.1

2. cyclic 2,3-diphosphoglycerate synthase
   2,3-bisphosphonato-D-glycerate(5-) + ATP + H+ ⇌ ADP + Cyclic 2,3-bisphospho-D-glycerate + phosphate  (cytosol)
   Genes: HMPREF9493_RS17270 or WP_002367570.1

3. D-Glyceraldehyde 3-phosphate phosphatase
   L-arginine + Glyceraldehyde 3-phosphate ⇌ H+ + L-N2-(2-Carboxyethyl)arginine + phosphate  (cytosol)
   Genes: WP_002357969.1 or HMPREF9493_RS07685 or WP_002356562.1 or HMPREF9493_RS13965

4. Carboxylic Acid Dissociation, EC 4.2.1.1
   CO2 + H2O ⇌ H+ + Bicarbonate  (cytosol)
   Genes: WP_002381850.1

5. alcohol:NAD+ oxidoreductase
   2-Hydroxymethylnaphthalene + NAD+ ⇌ 2-Naphthaldehyde + H+ + NADH  (cytosol)
   Genes: HMPREF9493_RS09980 or HMPREF9493_RS10875 or WP_002369360.1 or HMPREF9493_RS14950 or WP_002360997.1

6. alcohol:NAD+ oxidoreductase
   1-Hydroxymethylnaphthalene + NAD+ ⇌ 1-Naphthaldehyde + H+ + NADH  (cytosol)
   Genes: HMPREF9493_RS10875 or HMPREF9493_RS09980 or HMPREF9493_RS14950 or WP_002369360.1 or WP_002360997.1

7. primary_alcohol:NAD+ oxidoreductase
   Primary alcohol + NAD+ ⇌ Aldehyde + H+ + NADH  (cytosol)
   Genes: HMPREF9493_RS09980 or HMPREF9493_RS10875 or HMPREF9493_RS14950 or WP_002369360.1 or WP_002360997.1

8. [Acetyl-CoA carboxylase] phosphate phosphohydrolase
   [Acetyl-CoA carboxylase] phosphate + H2O ⇌ [Acetyl-CoA carboxylase] + H+ + phosphate  (cytosol)
   Genes: WP_002390313.1

9. Peroxidase (Multiple Substrates), EC 1.11.1.21, 1.11.1.6, 1.11.1.7
   Hydrogen peroxide + methanol → formaldehyde + 2 H2O  (cytosol)
   Genes: WP_002357549.1 or HMPREF9493_RS09800

10. Secondary_alcohol:NAD+ oxidoreductase
   Secondary alcohol + NAD+ ⇌ H+ + Ketone + NADH  (cytosol)
   Genes: WP_002369360.1 or HMPREF9493_RS14950 or HMPREF9493_RS10875 or HMPREF9493_RS09980 or WP_002360997.1

11. CTP:D-Tagatose 6-Phosphate 1-Phosphotransferase
   D-tagatofuranose 6-phosphate(2-) + CTP ⇌ D-tagatofuranose 1,6-bisphosphate(4-) + CDP + H+  (cytosol)
   Genes: HMPREF9493_RS05870

12. ITP:D-Tagatose 6-Phosphate 1-Phosphotransferase
   D-tagatofuranose 6-phosphate(2-) + ITP(3-) ⇌ D-tagatofuranose 1,6-bisphosphate(4-) + H+ + IDP(3-)  (cytosol)
   Genes: HMPREF9493_RS05870

Genes: HMPREF9493_RS13210, HMPREF9493_RS14090, HMPREF9493_RS11395, WP_002367364.1, HMPREF9493_RS17270, WP_002367570.1, WP_002357969.1, HMPREF9493_RS07685, WP_002356562.1, HMPREF9493_RS13965, WP_002381850.1, HMPREF9493_RS09980, HMPREF9493_RS10875, WP_002369360.1, HMPREF9493_RS14950, WP_002360997.1, WP_002390313.1, WP_002357549.1, HMPREF9493_RS09800, HMPREF9493_RS05870

Subsystem: Miscellaneous